Lactobacillus casei strain Lbs2 (Tjmoutinho/Lactobacillus): Nicotinate and nicotinamide metabolism
Organism: Lacticaseibacillus casei
9 reactions and 10 genes.
The model file names no subsystems; reactions are grouped by the subsystem or pathway that their identifiers have in BiGG, VMH, KEGG or MetaCyc, so a group may be only a fragment of its pathway.

1. N-Ribosylnicotinamide:orthophosphate ribosyltransferase (rxn01646_c), EC 2.4.2.1
   Phosphate + N-Ribosylnicotinamide <-> H+ + Nicotinamide + Ribose 1-phosphate  (cytosol)
   Genes: 1582__SBML_DOT!SBML_DOT__peg_._1163

2. Nicotinamide amidohydrolase (rxn00938_c), EC 3.5.1.19, 3.5.1.4
   H2O + Nicotinamide -> NH3 + Niacin  (cytosol)
   Genes: 1582__SBML_DOT!SBML_DOT__peg_._2576

3. Nicotinate D-ribonucleoside:orthophosphate ribosyltransferase (rxn01647_c), EC 2.4.2.1
   Phosphate + Nicotinate D-ribonucleoside <-> H+ + Niacin + Ribose 1-phosphate  (cytosol)
   Genes: 1582__SBML_DOT!SBML_DOT__peg_._1163

4. Nicotinate D-ribonucleotide:diphosphate phosphoribosyltransferase (rxn01265_c), EC 2.4.2.11
   PPi + Nicotinate ribonucleotide <-> PRPP + Niacin  (cytosol)
   Genes: 1582__SBML_DOT!SBML_DOT__peg_._2430 or 1582__SBML_DOT!SBML_DOT__peg_._2575

5. Nicotinate-nucleotide:pyrophosphate phosphoribosyltransferase (carboxylating) (rxn02402_c), EC 2.4.2.19
   H+ + PRPP + Quinolinate -> CO2 + PPi + Nicotinate ribonucleotide  (cytosol)
   Genes: 1582__SBML_DOT!SBML_DOT__peg_._2595

6. ATP:nicotinamide-nucleotide adenylyltransferase (rxn02155_c), EC 2.7.7.1, 2.7.7.18
   ATP + Nicotinate ribonucleotide <-> PPi + Deamido-NAD  (cytosol)
   Genes: 1582__SBML_DOT!SBML_DOT__peg_._2913 or 1582__SBML_DOT!SBML_DOT__peg_._2913

7. ATP:N-ribosylnicotinamide 5'-phosphotransferase (rxn01671_c), EC 2.7.1.22
   ATP + N-Ribosylnicotinamide <-> ADP + H+ + Nicotinamide ribonucleotide  (cytosol)
   Genes: 1582__SBML_DOT!SBML_DOT__peg_._3138

8. ATP:nicotinamide-nucleotide adenylyltransferase (rxn00105_c), EC 2.7.7.1, 2.7.7.18
   ATP + Nicotinamide ribonucleotide <-> NAD + PPi  (cytosol)
   Genes: 1582__SBML_DOT!SBML_DOT__peg_._2913

9. ATP:NAD+ 2'-phosphotransferase (rxn00077_c), EC 2.7.1.23
   ATP + NAD <-> NADP + ADP + H+  (cytosol)
   Genes: 1582__SBML_DOT!SBML_DOT__peg_._1100 or 1582__SBML_DOT!SBML_DOT__peg_._1455 or 1582__SBML_DOT!SBML_DOT__peg_._2777